Pathway: Pantothenate and CoA biosynthesis - Psychrobacter sp. AntiMn-1
KEGG pathway psya00770
Organism: Psychrobacter sp. AntiMn-1 (Prokaryotes > Bacteria > other Gammaproteobacteria > Psychrobacter)
Genes are placed on KEGG's reference pathway by orthology. The organism may not use every step.
Class: Metabolism > Metabolism of cofactors and vitamins

## Coenzyme A biosynthesis, pantothenate => CoA (module M00120, complete in this genome)
Step 1: Pantothenate => D-4'-Phosphopantothenate. ATP + Pantothenate <=> ADP + D-4'-Phosphopantothenate (R03018, EC 2.7.1.33). Catalysed by type III pantothenate kinase: AOT82_1407.
Step 2: D-4'-Phosphopantothenate => (R)-4'-Phosphopantothenoyl-L-cysteine. CTP + D-4'-Phosphopantothenate + L-Cysteine <=> CMP + Diphosphate + (R)-4'-Phosphopantothenoyl-L-cysteine (R04231, EC 6.3.2.5). Catalysed by phosphopantothenoylcysteine decarboxylase / phosphopantothenate---cysteine ligase: AOT82_2254.
Step 3: (R)-4'-Phosphopantothenoyl-L-cysteine => Pantetheine 4'-phosphate. (R)-4'-Phosphopantothenoyl-L-cysteine <=> Pantetheine 4'-phosphate + CO2 (R03269, EC 4.1.1.36). Catalysed by phosphopantothenoylcysteine decarboxylase / phosphopantothenate---cysteine ligase: AOT82_2254.
Step 4: Pantetheine 4'-phosphate <=> Dephospho-CoA. ATP + Pantetheine 4'-phosphate <=> Diphosphate + Dephospho-CoA (R03035, EC 2.7.7.3). Catalysed by pantetheine-phosphate adenylyltransferase: AOT82_1385.
Step 5: Dephospho-CoA => CoA. ATP + Dephospho-CoA <=> ADP + CoA (R00130, EC 2.7.1.24). Catalysed by dephospho-CoA kinase: AOT82_1746.

## Pantothenate biosynthesis, valine/L-aspartate => pantothenate (module M00119, partly present)
Step 1: L-Valine <=> 3-Methyl-2-oxobutanoic acid. L-Valine + 2-Oxoglutarate <=> 3-Methyl-2-oxobutanoic acid + L-Glutamate (R01214, EC 2.6.1.42). Catalysed by branched-chain amino acid aminotransferase: AOT82_258.
Step 2: 3-Methyl-2-oxobutanoic acid => 2-Dehydropantoate. 5,10-Methylenetetrahydrofolate + 3-Methyl-2-oxobutanoic acid + H2O <=> Tetrahydrofolate + 2-Dehydropantoate (R01226, EC 2.1.2.11). Catalysed by 3-methyl-2-oxobutanoate hydroxymethyltransferase: AOT82_1669.
Step 3: 2-Dehydropantoate <=> (R)-Pantoate. Reaction R02472. No gene is listed for this step.
Step 4: New starting compound: L-Aspartate => beta-Alanine. L-Aspartate <=> beta-Alanine + CO2 (R00489, EC 4.1.1.11). Catalysed by aspartate 1-decarboxylase: AOT82_1601.
Step 5: (R)-Pantoate + beta-Alanine => Pantothenate. ATP + (R)-Pantoate + beta-Alanine <=> AMP + Diphosphate + Pantothenate (R02473, EC 6.3.2.1). Catalysed by pantoate--beta-alanine ligase: AOT82_1668.

## Further reactions
- 3-Aminopropanal => beta-Alanine. 3-Aminopropanal + NAD+ + H2O <=> beta-Alanine + NADH + H+ (R00904, EC 1.2.1.3). Catalysed by aldehyde dehydrogenase (NAD+): AOT82_603.
- Pantetheine 4'-phosphate <=> Dephospho-CoA. Dephospho-CoA + H2O <=> Pantetheine 4'-phosphate + AMP (R03036, EC 3.6.1.9). Catalysed by nucleoside triphosphate diphosphatase: AOT82_1673.
- CoA + Apo-[acyl-carrier protein] => Acyl-carrier protein + Adenosine 3',5'-bisphosphate. CoA + Apo-[acyl-carrier protein] <=> Adenosine 3',5'-bisphosphate + Acyl-carrier protein (R01625, EC 2.7.8.-). Catalysed by 4'-phosphopantetheinyl transferase: AOT82_587.
- Pyruvate => (S)-2-Acetolactate. (S)-2-Acetolactate + CO2 <=> 2 Pyruvate (R00226, EC 2.2.1.6). Catalysed by acetolactate synthase I/II/III large subunit: AOT82_2487; acetolactate synthase I/III small subunit: AOT82_2488.
- (S)-2-Acetolactate => (R)-2,3-Dihydroxy-3-methylbutanoate. (R)-2,3-Dihydroxy-3-methylbutanoate + NADP+ <=> (S)-2-Acetolactate + NADPH + H+ (R04439, EC 1.1.1.86). Catalysed by ketol-acid reductoisomerase: AOT82_2489.
- (R)-2,3-Dihydroxy-3-methylbutanoate => 3-Methyl-2-oxobutanoic acid. (R)-2,3-Dihydroxy-3-methylbutanoate <=> 3-Methyl-2-oxobutanoic acid + H2O (R04441, EC 4.2.1.9). Catalysed by dihydroxy-acid dehydratase: AOT82_141.
- Pantetheine => Pantetheine 4'-phosphate. ATP + Pantetheine <=> ADP + Pantetheine 4'-phosphate (R02971, EC 2.7.1.33). Catalysed by type III pantothenate kinase: AOT82_1407.
- N-((R)-Pantothenoyl)-L-cysteine => (R)-4'-Phosphopantothenoyl-L-cysteine. ATP + N-((R)-Pantothenoyl)-L-cysteine <=> ADP + (R)-4'-Phosphopantothenoyl-L-cysteine (R04391, EC 2.7.1.33). Catalysed by type III pantothenate kinase: AOT82_1407.

## Modules complete in this genome
- Valine/isoleucine biosynthesis, pyruvate => valine / 2-oxobutanoate => isoleucine (M00019)
- Coenzyme A biosynthesis, pantothenate => CoA (M00120)
